# Xylene degradation - Bacillus megaterium WSH-002
KEGG pathway bmh00622
Organism: Bacillus megaterium WSH-002 (Prokaryotes > Bacteria > Bacilli > Priestia)
Derived from the reference map by orthology, which does not show that the pathway is active here.
Class: Metabolism > Xenobiotics biodegradation and metabolism

Reactions:
- 4-Hydroxy-2-oxopentanoate => Pyruvate + Acetaldehyde. Acetaldehyde + Pyruvate <=> 4-Hydroxy-2-oxopentanoate (R00750, EC 4.1.3.39). Catalysed by 4-hydroxy 2-oxovalerate aldolase: BMWSH_3486.
- 4-Methylcatechol => 2-Hydroxy-5-methyl-cis,cis-muconic semialdehyde. 4-Methylcatechol + Oxygen <=> 2-Hydroxy-5-methyl-cis,cis-muconic semialdehyde (R05295, EC 1.13.11.2). Catalysed by catechol 2,3-dioxygenase: BMWSH_1250.
- 2-Hydroxy-5-methyl-cis,cis-muconate <=> 2-Oxo-5-methyl-cis-muconate (R05389, EC 5.3.2.6). Catalysed by 4-oxalocrotonate tautomerase: ywhB (BMWSH_0085).
- 2,3-Dihydroxytoluene => 2-Hydroxy-6-keto-2,4-heptadienoate. 2,3-Dihydroxytoluene + Oxygen <=> 2-Hydroxy-6-keto-2,4-heptadienoate (R04089, EC 1.13.11.2). Catalysed by catechol 2,3-dioxygenase: BMWSH_1250.
